De Novo Triacylglycerol Biosynthesis TG(18:1(9Z)/20:3(8Z,11Z,14Z)/20:4(8Z,11Z,14Z,17Z)) (SMP0086176, PW087195)

Organism: Caenorhabditis elegans
Category: Metabolic

Summary:
A triglyceride (TG, triacylglycerol, TAG, or triacylglyceride) is an ester derived from glycerol and three fatty acids. Triglycerides are the main constituents of body fat in humans and other animals, as well as vegetable fat (Wikipedia). De novo biosynthesis of triglycerides is also known as the phosphatidic acid pathway. All membrane-localized enzymes are coloured dark green in the image. First, dihydroxyacetone phosphate (or glycerone phosphate) from glycolysis is used by the cytoplasmic enzyme glycerol-3-phosphate dehydrogenase [NAD(+)] to synthesize sn-glycerol 3-phosphate. Second, the mitochondrial outer membrane enzyme glycerol-3-phosphate acyltransferase esterifies an acyl-group to the sn-1 position of sn-glycerol 3-phosphate to form 1-acyl-sn-glycerol 3-phosphate (lysophosphatidic acid or LPA). The next three steps are localized to the endoplasmic reticulum membrane. The enzyme 1-acyl-sn-glycerol-3-phosphate acyltransferase converts LPA into phosphatidic acid (1,2-diacyl-sn-glycerol 3-phosphate) by esterifying an acyl-group to the sn-2 position of the glycerol backbone. Next, phosphatidate phosphatase catalyzes the conversion of phosphatidic acid into diacylglycerol. Last, the enzyme diacylglycerol O-acyltransferase synthesizes triacylglycerol from diacylglycerol and a fatty acyl-CoA.

Proteins:
Probable glycerol-3-phosphate dehydrogenase 2 (gpdh-2, P34517); O-acyltransferase (mboa-2, Q9NCE1); LiPIN (Mammalian lipodystrophy associated) homolog (lpin-1, Q9XXT5); Putative 1-acyl-sn-glycerol-3-phosphate acyltransferase acl-1 (acl-1, Q93841); Probable glycerol-3-phosphate acyltransferase, mitochondrial (acl-6, Q22949)

Metabolites:
Coenzyme A; DG(18:1(9Z)/20:3(8Z,11Z,14Z)/0:0); Dihomo-gamma-Linolenoyl-CoA; Dihydroxyacetone phosphate; Eicosatetraenoyl-CoA; Glycerol 3-phosphate; Hydrogen Ion; LPA(18:1(9Z)/0:0); NAD; NADH; Oleoyl-CoA; PA(18:1(9Z)/20:3(8Z,11Z,14Z)); Phosphate; TG(18:1(9Z)/20:3(8Z,11Z,14Z)/20:4(8Z,11Z,14Z,17Z)); Water

Steps:
1. NADH + Dihydroxyacetone phosphate + Hydrogen Ion => NAD + Glycerol 3-phosphate; catalyst: Glycerol-3-phosphate dehydrogenase [NAD(+)], cytoplasmic (gpdh-2)
2. Oleoyl-CoA + Glycerol 3-phosphate => Coenzyme A + LPA(18:1(9Z)/0:0); catalyst: Probable glycerol-3-phosphate acyltransferase, mitochondrial (acl-6)
3. Transport: LPA(18:1(9Z)/0:0) [Mitochondrial Outer Membrane] => LPA(18:1(9Z)/0:0) [Endoplasmic Reticulum Membrane]
4. LPA(18:1(9Z)/0:0) + Dihomo-gamma-Linolenoyl-CoA => Coenzyme A + PA(18:1(9Z)/20:3(8Z,11Z,14Z)); catalyst: Putative 1-acyl-sn-glycerol-3-phosphate acyltransferase acl-1 (acl-1)
5. Water + PA(18:1(9Z)/20:3(8Z,11Z,14Z)) => DG(18:1(9Z)/20:3(8Z,11Z,14Z)/0:0) + Phosphate; catalyst: LiPIN (Mammalian lipodystrophy associated) homolog (lpin-1)
6. DG(18:1(9Z)/20:3(8Z,11Z,14Z)/0:0) + Eicosatetraenoyl-CoA => Coenzyme A + TG(18:1(9Z)/20:3(8Z,11Z,14Z)/20:4(8Z,11Z,14Z,17Z)); catalyst: O-acyltransferase (mboa-2)

Linked pathways:
Glycolysis via Dihydroxyacetone phosphate